One subsystem of AGORA2 Escherichia coli KTE229, a genome-scale metabolic model of Escherichia coli KTE229, version 2.01: 20 reactions and 31 genes.

1. L-aspartate oxidase, EC 1.4.3.16
   L-aspartate + Water + O2 => Hydrogen peroxide + Ammonium + Oxaloacetate  (cytosol)
   Genes: A17W_RS17345 or WP_001094478.1

2. L-aspartate oxidase, EC 1.4.3.16
   L-aspartate + Fumarate => proton + Iminoaspartate + Succinate  (cytosol)

3. quinolinate synthase, EC 4.1.99.-
   Dihydroxyacetone phosphate + Iminoaspartate => 2 Water + hydrogenphosphate + quinolinate(2-)  (cytosol)
   Genes: 1181775.3.4331.peg

4. Nicotinate-Nucleotide Diphosphorylase (Carboxylating), EC 2.4.2.19
   2 proton + 5-Phospho-alpha-D-ribose 1-diphosphate + quinolinate(2-) => Carbon dioxide + Nicotinate D-ribonucleotide + Diphosphate  (cytosol)
   Genes: 1181775.3.3728.peg

5. Nicotinate-Nucleotide Adenylyltransferase, EC 2.7.7.1, 2.7.7.18
   ATP + proton + Nicotinate D-ribonucleotide => Deamino-NAD+ + Diphosphate  (cytosol)
   Genes: 1181775.3.4238_4.peg

6. NAD synthase (nh3), EC 6.3.1.5, 6.3.5.1
   ATP + Deamino-NAD+ + Ammonium => AMP + proton + Nicotinamide adenine dinucleotide + Diphosphate  (cytosol)
   Genes: 1181775.3.410.peg

7. NAD Synthase (Glutamine-Hydrolysing), EC 6.3.5.1
   ATP + Deamino-NAD+ + L-glutamine + Water => AMP + L-glutamate + proton + Nicotinamide adenine dinucleotide + Diphosphate  (cytosol)
   Genes: WP_000970064.1

8. Nicotinate-nucleotide dimethylbenzimidazole phosphoribosyltransferase, EC 2.4.2.21
   5,6-Dimethylbenzimidazole + Nicotinate D-ribonucleotide => N1-(5-Phospho-alpha-D-ribosyl)-5,6-dimethylbenzimidazole + proton + Nicotinate  (cytosol)
   Genes: A17W_RS20635 or WP_001166163.1

9. NAPRTase, EC 2.4.2.11
   proton + Nicotinate + 5-Phospho-alpha-D-ribose 1-diphosphate => Nicotinate D-ribonucleotide + Diphosphate  (cytosol)
   Genes: A17W_RS02400 or WP_001298298.1

10. Nicotinate D-Ribonucleotide Phosphohydrolase, EC 3.1.3.-, 3.1.3.5
   Water + Nicotinate D-ribonucleotide => Nicotinate D-ribonucleoside + hydrogenphosphate  (cytosol)
   Genes: A17W_RS09775 or A17W_RS04570 or A17W_RS09770 or A17W_RS09760

11. nucleotide phosphatase, EC 2.4.2.1
   proton + Nicotinate + alpha-D-Ribose 1-phosphate <=> Nicotinate D-ribonucleoside + hydrogenphosphate  (cytosol)
   Genes: A17W_RS06965 or (WP_000224879.1 or WP_001622256.1)

12. L-aspartate oxidase, EC 1.4.3.16
   L-aspartate + O2 => Hydrogen peroxide + proton + Iminoaspartate  (cytosol)
   Genes: 1181775.3.1377.peg

13. NAD Kinase, EC 2.7.1.23
   ATP + Nicotinamide adenine dinucleotide => ADP + proton + Nicotinamide adenine dinucleotide phosphate  (cytosol)
   Genes: A17W_RS16935

14. NAD kinase (dTTP), EC 2.7.1.23
   dTTP + Nicotinamide adenine dinucleotide => dTDP + proton + Nicotinamide adenine dinucleotide phosphate  (cytosol)
   Genes: A17W_RS16935

15. NADP phosphatase, EC 3.1.3.-, 3.1.3.1, 3.1.3.2
   Water + Nicotinamide adenine dinucleotide phosphate => Nicotinamide adenine dinucleotide + hydrogenphosphate  (cytosol)
   Genes: WP_001298457.1

16. nicotinamide-nucleotide adenylyltransferase, EC 2.7.7.1, 2.7.7.18
   ATP + proton + NMN => Nicotinamide adenine dinucleotide + Diphosphate  (cytosol)
   Genes: (A17W_RS06935 or A17W_RS09120) or A17W_RS03950

17. NMN phosphatase, EC 3.1.3.2
   ADP + proton + NMN => ATP + N-Ribosylnicotinamide  (cytosol)
   Genes: (A17W_RS06935 or A17W_RS09120) or A17W_RS06765

18. Purine-Nucleoside Phosphorylase, EC 2.4.2.-, 2.4.2.1
   hydrogenphosphate + N-Ribosylnicotinamide <=> proton + Nicotinamide + alpha-D-Ribose 1-phosphate  (cytosol)
   Genes: A17W_RS06965 or (WP_001622256.1 or WP_000224879.1)

19. nicotinamidase, EC 3.5.1.19
   Water + Nicotinamide => Nicotinate + Ammonium  (cytosol)
   Genes: A17W_RS21840

20. NAD(P) transhydrogenase (B-specific), EC 1.6.1.1
   Nicotinamide adenine dinucleotide + Nicotinamide adenine dinucleotide phosphate - reduced <=> Nicotinamide adenine dinucleotide - reduced + Nicotinamide adenine dinucleotide phosphate  (cytosol)
   Genes: (WP_001120810.1 or A17W_RS09645) or A17W_RS22640 or (A17W_RS22645 or WP_000014036.1)

Genes: A17W_RS17345, WP_001094478.1, 1181775.3.1377.peg, A17W_RS16935, WP_001298457.1, 1181775.3.410.peg, WP_000970064.1, A17W_RS02400, WP_001298298.1, A17W_RS06935, A17W_RS09120, A17W_RS03950, A17W_RS06765, A17W_RS21840, 1181775.3.4238_4.peg, A17W_RS20635, WP_001166163.1, 1181775.3.3728.peg, A17W_RS06965, WP_000224879.1, WP_001622256.1, A17W_RS09775, A17W_RS04570, A17W_RS09770, A17W_RS09760, 1181775.3.4331.peg, WP_001120810.1, A17W_RS09645, A17W_RS22640, A17W_RS22645, WP_000014036.1

Subsystem: NAD metabolism